Salmonella enterica subsp. enterica serovar Typhimurium str. LT2 (cnapy-org/metabolic-pathway-maps): Glycine and Serine Metabolism
Organism: Salmonella enterica subsp. enterica serovar Typhimurium str. LT2
14 reactions and 15 genes.

1. D-serine dehydrogenase
   NADP+ + D-Serine ⇌ 2-Aminomalonate semialdehyde + H+ + NADPH  (cytosol)
   Genes: ydfG

2. L-serine dehydrogenase, EC 1.1.1.276
   NADP+ + L-Serine ⇌ 2-Aminomalonate semialdehyde + H+ + NADPH  (cytosol)
   Genes: ydfG

3. Glycerate kinase, EC 2.7.1.165, 2.7.1.31
   ATP + (R)-Glycerate → D-Glycerate 2-phosphate + ADP + H+  (cytosol)
   Genes: garK

4. N-methyltryptophan oxidase, EC 1.5.3.2
   N-Methyltryptophan + H2O + O2 → Formaldehyde + Hydrogen peroxide + L-Tryptophan  (cytosol)
   Genes: solA

5. Phosphoglycerate dehydrogenase, EC 1.1.1.95
   3-Phospho-D-glycerate + NAD+ → 3-Phosphohydroxypyruvate + H+ + NADH  (cytosol)
   Genes: serA

6. Phosphoserine transaminase, EC 2.6.1.52
   3-Phosphohydroxypyruvate + L-Glutamate → 2-Oxoglutarate + O-Phospho-L-serine  (cytosol)
   Genes: serC

7. Phosphoserine phosphatase (L-serine), EC 3.1.3.3
   H2O + O-Phospho-L-serine → Phosphate + L-Serine  (cytosol)
   Genes: serB

8. Glycine hydroxymethyltransferase, reversible, EC 2.1.2.1
   L-Serine + 5,6,7,8-Tetrahydrofolate ⇌ Glycine + H2O + 5,10-Methylenetetrahydrofolate  (cytosol)
   Genes: glyA

9. Glycine C-acetyltransferase, EC 2.3.1.29, 2.3.1.37
   Acetyl-CoA + Glycine ⇌ L-2-Amino-3-oxobutanoate + CoA  (cytosol)
   Genes: kbl

10. L-serine deaminase, EC 4.3.1.15, 4.3.1.17, 4.3.1.19
   L-Serine → Ammonium + Pyruvate  (cytosol)
   Genes: sdaB or tdcG or sdaA or STM2196

11. Phospho-L-serine phosphatase (periplasmic), EC 3.1.3.3
   H2O + O-Phospho-L-serine → Phosphate + L-Serine  (periplasm)
   Genes: aphA

12. D-serine deaminase, EC 4.3.1.18
   D-Serine → Ammonium + Pyruvate  (cytosol)
   Genes: dsdA

13. L-threonine dehydrogenase, EC 1.1.1.103
   NAD+ + L-Threonine → L-2-Amino-3-oxobutanoate + H+ + NADH  (cytosol)
   Genes: tdh

14. Sarcosine oxidase, EC 1.5.3.1
   H2O + O2 + Sarcosine → Formaldehyde + Glycine + Hydrogen peroxide  (cytosol)
   Genes: solA Closed in the default model.

Genes: ydfG, glyA, kbl, garK, solA, serA, serC, serB, aphA, dsdA, tdh, sdaB, tdcG, sdaA, STM2196